# Base excision repair - Borrelia miyamotoi LB-2001
KEGG pathway bmo03410
Organism: Borrelia miyamotoi LB-2001 (Prokaryotes > Bacteria > Spirochaetota > Borrelia)
Genes are placed on KEGG's reference pathway by orthology. The organism may not use every step.
Only part of this genome's gene assignments is listed here.
Class: Genetic Information Processing > Replication and repair

## Genes
- ligA (I871_02895): DNA ligase (NAD+) [K01972; EC 6.5.1.2]
- I871_00270: uracil-DNA glycosylase [K03648; EC 3.2.2.27]
